blankName (saracardoso/Metabolic_Models): Riboflavin metabolism
Organism: Homo sapiens
6 reactions and 13 genes.

1. MAR06509, EC 3.6.1.9, 3.6.1.18
   FAD + H2O -> AMP + FMN + 2 H+  (cytosol)
   Genes: ENPP3 or ENPP1
   Evidence: PMID 11579996, 11946484, 1315502, 5636362, 8881717, 9211338 Closed in the default model.

2. MAR06507, EC 3.1.3.2
   FMN + H2O -> Pi + riboflavin  (cytosol)
   Genes: ACP3 or ACP5 or ACP4 or ACP1 or PXYLP1 or ACP6 or ACP7
   Evidence: PMID 12623014, 14630025 Closed in the default model.

3. MAR06506, EC 2.7.1.26
   ATP + riboflavin -> ADP + FMN + H+  (cytosol)
   Genes: RFK
   Evidence: PMID 12623014, 14630025 Closed in the default model.

4. MAR06508, EC 2.7.7.2
   ATP + FMN + H+ -> FAD + PPi  (cytosol)
   Genes: FLAD1 or LENEP
   Evidence: PMID 16643857, 2157358, 6298797 Closed in the default model.

5. MAR06510, EC 1.5.1.38
   FAD + H+ + NADH -> FADH2 + NAD+  (cytosol)
   Evidence: PMID 10620517 Closed in the default model.

6. MAR06511, EC 1.5.1.30
   FAD + H+ + NADPH -> FADH2 + NADP+  (cytosol)
   Genes: BLVRB
   Evidence: PMID 10620517